EMBL GEMs Haemophilus sputorum CCUG 13788, a genome-scale metabolic model of Haemophilus sputorum CCUG 13788: subsystems with one or two reactions
The model file names no subsystems; reactions are grouped by the subsystem or pathway that their identifiers have in BiGG, VMH, KEGG or MetaCyc, so a group may be only a fragment of its pathway.

Fatty Acid Degradation
1. Acyl-CoA dehydrogenase (butanoyl-CoA) (ACOAD1), EC 1.3.99.2
   Crotonoyl-CoA + H+ + NADH -> Butanoyl-CoA + NAD+  (cytosol)
   Genes: WP_007524392.1
2. Acyl-CoA dehydrogenase (hexanoyl-CoA) (ACOAD2), EC 1.3.1.44
   H+ + Trans-Hex-2-enoyl-CoA + NADH -> Hexanoyl-CoA (n-C6:0CoA) + NAD+  (cytosol)
   Genes: WP_007524392.1

Nucleotide Metabolism
1. Adenylate kinase (Inorganic triphosphate) (ADK2), EC 2.7.4.3
   AMP + Inorganic triphosphate <-> ADP + Diphosphate  (cytosol)

Phenylalanine, tyrosine and tryptophan biosynthesis
1. Anthranilate synthase 2 (ANS2), EC 4.1.3.27
   Chorismate + Ammonium -> Anthranilate + H+ + H2O + Pyruvate  (cytosol)
   Genes: WP_007523911.1 and WP_007526344.1

ARG transport
1. Arginine/ornithine antiporter (ARGORNt7)
   Ornithine [cytosol] + L-Arginine [extracellular space] <-> L-Arginine [cytosol] + Ornithine [extracellular space]
   Genes: WP_010129733.1

Nucleotides
1. Adenylate kinase (CPK1)
   CMP + CTP <-> 2 CDP  (cytosol)
   Genes: WP_010130096.1
2. Adenylate kinase (CYTK2_1)
   CTP + DCMP <-> CDP + DCDP  (cytosol)
   Genes: WP_010130096.1

UTP/CTP de novo Synthesis
1. DHORD3, EC 1.3.3.1
   (S)-Dihydroorotate + Menaquinone 6 <-> Orotate + Menaquinol 6  (cytosol)

Riboflavin metabolism
1. GTP cyclohydrolase II (GTPCII)
   GTP + 3 H2O -> Formate + 2 H+ + Diphosphate + 2 5 Diamino 6 hydroxy 4 5 phosphoribosylamino pyrimidine  (cytosol)
   Genes: WP_010129348.1
2. Diaminohydroxyphosphoribosylaminopyrimidine deaminase (DHPPDA)
   H+ + H2O + 2 5 Diamino 6 hydroxy 4 5 phosphoribosylamino pyrimidine -> 5-Amino-6-(5'-phosphoribosylamino)uracil + Ammonium  (cytosol)
   Genes: WP_010129352.1

Phosphate and sulfur
1. FmnRD dependent monooxygenase  methanesulfonate (FDMO_1)
   Methanesulfonate + O2 + Flavin mononucleotide reduced -> Formaldehyde + FMN + H+ + H2O + Sulfite  (cytosol)
2. Sulfite reductase  NADPH2 (SULR_1), EC 1.8.1.2
   4 H+ + 3 NADPH + Sulfite -> 3 H2O + Hydrogen sulfide + 3 NADP+  (cytosol)
   Genes: WP_007524508.1

Iron uptake and metabolism
1. Flavodoxin reductase (NADPH) (FLDR2)
   2 Flavodoxin semi oxidized + NADPH -> 2 Flavodoxin reduced + H+ + NADP+  (cytosol)

Membrane bioenergetics
1. FMN reductase  NADPH dependent (FMNRy)
   FMN + H+ + NADPH -> NADP+ + Flavin mononucleotide reduced  (cytosol)
   Genes: WP_007524924.1

Galactose metabolism
1. Galactose 1 phosphate uridylyltransferase (GALT), EC 2.7.7.64
   Alpha-D-Galactose 1-phosphate + H+ + UTP <-> Diphosphate + UDPgalactose  (cytosol)

Central Metabolism
1. Gamma-hydroxybutyrate dehydrogenase (NADPH) (GHBDHy), EC 1.1.1.-, 1.1.1.
   H+ + NADPH + Succinic semialdehyde <-> Gamma-hydroxybutyrate + NADP+  (cytosol)
   Genes: WP_007525901.1

Glyoxylate Metabolism
1. Glycolate dehydrogenase (NAD) (GLYCLTDx), EC 1.1.1.79
   Glyoxylate + H+ + NADH -> Glycolate + NAD+  (cytosol)
   Genes: WP_007525901.1

Glyoxylate and dicarboxylate metabolism
1. Glycolate oxidase (GLYCTO1), EC 1.1.3.15
   Glycolate + O2 -> Glyoxylate + Hydrogen peroxide  (cytosol)
   Genes: WP_010128069.1

Calvin cycle/Pentose phosphate pathway
1. Glyoxalase I; Ni-dependent (GLYOX_1), EC 4.4.1.5
   (R)-S-Lactoylglutathione <-> Reduced glutathione + Methylglyoxal  (cytosol)
   Genes: WP_010130044.1

Butanoate metabolism
1. HCO3 equilibration reaction (HCO3E), EC 4.2.1.1
   CO2 + H2O <-> H+ + Bicarbonate  (cytosol)
   Genes: WP_007523990.1 or WP_007525484.1 (can also be spontaneous)

Amino acids and related molecules
1. Histidinol phosphate transaminase (HSTPTr), EC 2.6.1.9
   L-Glutamate + 3-(Imidazol-4-yl)-2-oxopropyl phosphate -> 2-Oxoglutarate + H+ + L-Histidinol phosphate  (cytosol)
   Genes: WP_010128311.1
2. O succinylhomoserine lyase  methanethiol (SHSL3), EC 4.2.99.9
   O-Succinyl-L-homoserine + Methanethiol -> H+ + L-Methionine + Succinate  (cytosol)
   Genes: WP_007523994.1

Starch and sucrose metabolism
1. Alpha glucosidase (MALT), EC 3.2.1.20
   H2O + Maltose -> 2 D-Glucose  (cytosol)
   Genes: WP_007524529.1

Polyprenyl Metabolism
1. 2C-methyl-D-erythritol 2,4 cyclodiphosphate dehydratase (MECDPDH)
   2-C-methyl-D-erythritol 2,4-cyclodiphosphate + H+ -> 1-hydroxy-2-methyl-2-(E)-butenyl 4-diphosphate + H2O  (cytosol)
   Genes: WP_010129693.1

Inositol phosphate metabolism
1. Myo Inositol 1 phosphate synthase (MI1PS), EC 5.5.1.4
   D-Glucose 6-phosphate -> 1D-myo-Inositol 1-phosphate  (cytosol)

1 2 Propanediol Catabolism
1. Methylmalonate-semialdehyde dehydrogenase (propanol) (MMSAD2), EC 1.2.1.87
   CoA + NAD+ + Propanal <-> H+ + NADH + Propanoyl-CoA  (cytosol)

Respiratory chain
1. NADPHQR
   H+ + NADPH + Menaquinone 6 -> NADP+ + Menaquinol 6  (cytosol)
   Genes: WP_007523793.1

Biomass and maintenance functions
1. Nucleoside-triphosphatase (ATP) (NTP1), EC 3.6.4.9
   ATP + H2O -> ADP + H+ + Phosphate  (cytosol)
   Genes: WP_007524292.1 or WP_007524798.1 or WP_007525237.1 or WP_010128220.1
2. ATP maintenance requirement (ATPM), EC 3.6.1.15, 3.6.1.3, 3.6.1.5
   ATP + H2O -> ADP + H+ + Phosphate  (cytosol)
   Genes: none (spontaneous)

Pyrimidine metabolism
1. Nucleoside-triphosphatase (UTP) (NTP7), EC 3.6.1.5
   H2O + UTP -> H+ + Phosphate + UDP  (cytosol)
   Genes: WP_007524869.1

Folate biosynthesis
1. PABB, EC 2.6.1.85
   Chorismate + Ammonium -> 4-amino-4-deoxychorismate + H2O  (cytosol)
   Genes: WP_007523911.1

Putative Transporters
1. 3-phenylpropionate transport via proton symport, reversible (PPPNt2r)
   H+ [extracellular space] + Phenylpropanoate [extracellular space] <-> H+ [cytosol] + Phenylpropanoate [cytosol]
   Genes: WP_010130059.1

Vitamin B6 metabolism
1. Pyridoxine oxidase (PYDXNO), EC 1.4.3.5
   O2 + Pyridoxine -> Hydrogen peroxide + Pyridoxal  (cytosol)
   Genes: WP_007526198.1

Pyridoxine Metabolism
1. Pyridoxal oxidase (PYDXO), EC 1.4.3.5
   2 Hydrogen peroxide + Pyridoxamine -> 2 H2O + Ammonium + 0.5 O2 + Pyridoxal  (cytosol)
   Genes: WP_007526198.1

Raffinose Metabolism
1. Raffinose hydrolyzing enzyme (RAFH), EC 3.2.1.26
   H2O + Raffinose -> D-Fructose + Melibiose  (cytosol)
   Genes: WP_010129388.1

SUCC transport
1. Succinate transport via ABC system (SUCCabc)
   ATP [cytosol] + H2O [cytosol] + Succinate [extracellular space] -> ADP [cytosol] + H+ [cytosol] + Phosphate [cytosol] + Succinate [cytosol]
   Genes: WP_007526225.1

FUM transport
1. Succinate:fumarate antiporter (SUCFUMt)
   Succinate [cytosol] + Fumarate [extracellular space] <-> Fumarate [cytosol] + Succinate [extracellular space]
   Genes: WP_007525759.1 or WP_010128239.1

Cofactor and Prosthetic Group Metabolism
1. Hydrogen peroxide reductase (thioredoxin) (THIORDXi), EC 1.11.1.16
   Hydrogen peroxide + Reduced thioredoxin -> 2 H2O + Oxidized thioredoxin  (cytosol)
   Genes: (WP_007523130.1 and WP_007525543.1) or (WP_007523130.1 and WP_007526624.1)

Glycine, serine, alanine, and threonine metabolism
1. L-allo-Threonine Aldolase (THRA2i), EC 4.1.2.5
   L-Allo-threonine -> Acetaldehyde + Glycine  (cytosol)
   Genes: WP_007525974.1
2. Threonine aldolase (THRAi), EC 4.1.2.5
   L-Threonine -> Acetaldehyde + Glycine  (cytosol)
   Genes: WP_007525974.1

Thiamine metabolism
1. Thiaminase (TMN), EC 3.5.99.2
   H2O + Thiamin -> 4-Amino-5-hydroxymethyl-2-methylpyrimidine + 4-Methyl-5-(2-hydroxyethyl)-thiazole + H+  (cytosol)
   Genes: WP_007524295.1

Tryptophan metabolism
1. Tryptophan transaminase (TRPTA), EC 2.6.1.27
   2-Oxoglutarate + L-Tryptophan <-> L-Glutamate + Indolepyruvate  (cytosol)
   Genes: WP_007523643.1

Sulfur metabolism
1. Thiosulfate Reductase (TSULR3e), EC 2.8.1.3
   2 Reduced glutathione + Thiosulfate <-> Oxidized glutathione + Hydrogen sulfide + Sulfite  (cytosol)

UREA CYCLE
1. Urease (UREA), EC 3.5.1.5
   2 H+ + H2O + Urea -> CO2 + 2 Ammonium  (cytosol)
   Genes: (WP_005629499.1 and WP_010676277.1 and WP_010676278.1) or (WP_007523516.1 and WP_010676265.1 and WP_010676277.1 and WP_010676278.1 and WP_010676280.1 and WP_010676281.1)